Nitrogen metabolism in Sutterella wadsworthensis 2 1 59BFAA
Subsystem of EMBL GEMs Sutterella wadsworthensis 2 1 59BFAA, a genome-scale metabolic model of Sutterella wadsworthensis 2 1 59BFAA. It holds 6 reactions and 4 genes.
The model file names no subsystems; reactions are grouped by the subsystem or pathway that their identifiers have in BiGG, VMH, KEGG or MetaCyc, so a group may be only a fragment of its pathway.

reaction | equation | compartment | EC | gene rule | PMID
Allantoinase | Allantoin + H2O => Allantoate + H+ | cytosol | 3.5.2.5 | WP_005432902.1 | -
Carboxylic acid dissociation | CO2 + H2O <=> Carbonic acid | cytosol | - | WP_005433021.1 | -
Nitrate reductase (Ubiquinol-8) | Ubiquinol-8 [cytosol] + Nitrate [periplasm] => Ubiquinone-8 [cytosol] + H2O [periplasm] + Nitrite [periplasm] | several | - | - | -
Nitric oxide dioxygenase | NADPH + 2 Nitric oxide + 2 O2 => H+ + NADP+ + 2 Nitrate | cytosol | 1.14.12.17 | WP_005435479.1 | -
Ferredoxin-nitrate reductase | 2 H+ + Nitrate + 2 Reduced ferredoxin => H2O + Nitrite + 2 Oxidized ferredoxin | cytosol | 1.7.7.2 | WP_005434721.1 | -
Ureidoglycolate hydrolase | 2 H+ + H2O + (-)-Ureidoglycolate => CO2 + Glyoxylate + 2 Ammonium | cytosol | 3.5.3.19 | - | -